Primary bile acid biosynthesis in Escherichia coli O157:H7 (strain EC4115 / EHEC)
Subsystem of Path2Models BMID000000141742, a genome-scale metabolic model of Escherichia coli O157:H7 (strain EC4115 / EHEC). It holds 1 reaction.
The model assigns no subsystems; reactions are grouped by the KEGG pathway of their KEGG reaction, so a group may be only a fragment of its pathway. Arrows are two-way because the pipeline did not curate directions.

- glycocholate + H2O <=> glycine + cholate in the intracellular. Glycocholate amidohydrolase (EC 3.5.1.24), no gene assigned. KEGG R05835.